output_orthofinder_from_IAI1 (PaulineGHG/aucomana): ketogluconate metabolism
Organism: an organism or community that the file does not name
3 reactions and 3 genes.

1. 2-oxo-carboxylic acid reductase (glyoxalate reductase) (2-ketoaldonate reductase) (1.1.1.215-RXN)
   2-keto-D-gluconate + NADPH + H+ → D-gluconate + NADP+  (cytosol)
   Genes: EC042_3859

2. 2,5-diketo-D-gluconate reductase A (1.1.1.274-RXN)
   2-keto-D-gluconate + NADP+ ⇌ H+ + NADPH + 2,5-didehydro-D-gluconate  (cytosol)
   Genes: (EC042_3301) or (EC042_0200)

3. 2,5-diketo-D-gluconate reductase A (RXN0-7020)
   2,5-didehydro-D-gluconate + NADPH + H+ → 2-keto-L-gulonate + NADP+  (cytosol)
   Genes: (EC042_3301) or (EC042_0200)